AGORA2 Staphylococcus aureus M0953: Transport, extracellular (part 1 of 2)
Organism: Staphylococcus aureus M0953
190 reactions and 147 genes.

1. 2-Oxobutanoate transport via proton symport, reversible
   2-Oxobutanoate [extracellular space] + H+ [extracellular space] <-> 2-Oxobutanoate [cytosol] + H+ [cytosol]

2. Acetaldehyde Reversible Transport
   Acetaldehyde [extracellular space] <-> Acetaldehyde [cytosol]

3. N-Acetyl-D-glucosamine transport via PEP:Pyr PTS, EC 2.7.1.69
   N-acetyl-D-glucosamine [extracellular space] + Phosphoenolpyruvate [cytosol] -> N-acetyl-D-glucosamine 6-phosphate(2-) [cytosol] + Pyruvate [cytosol]
   Genes: U3U_RS06960 and (U3U_RS10180 or U3U_RS16365) and (U3U_RS16365 or U3U_RS10180) and unknown gene

4. N-acetylneuraminic acid uptake via ABC transporter
   N-acetylneuraminate [extracellular space] + ATP [cytosol] + H2O [cytosol] -> N-acetylneuraminate [cytosol] + ADP [cytosol] + H+ [cytosol] + phosphate [cytosol]

5. R acetoin diffusion
   (R)-Acetoin [extracellular space] <-> (R)-Acetoin [cytosol]

6. acetate transporter
   Acetate [extracellular space] <-> Acetate [cytosol]

7. Adenosine Transport Cnt3
   Adenosine [extracellular space] + H+ [extracellular space] <-> Adenosine [cytosol] + H+ [cytosol]
   Genes: U3U_RS04295

8. 2-oxoglutarate reversible transport via symport
   2-Oxoglutarate [extracellular space] + H+ [extracellular space] <-> 2-Oxoglutarate [cytosol] + H+ [cytosol]
   Genes: U3U_RS15015

9. L-alanyl-L-aspartate transport via ABC system
   L-alanyl-L-aspartate [extracellular space] + ATP [cytosol] + H2O [cytosol] -> ADP [cytosol] + L-alanyl-L-aspartate [cytosol] + H+ [cytosol] + phosphate [cytosol]
   Genes: (U3U_RS06515 or U3U_RS06495) or (U3U_RS06525 or U3U_RS06485) or (U3U_RS06510 or U3U_RS06490) or U3U_RS13895 or (U3U_RS06500 or U3U_RS06505 or U3U_RS16225)

10. L-alanyl-L-glutamine transport via ABC system
   L-alanyl-L-glutamine [extracellular space] + ATP [cytosol] + H2O [cytosol] -> ADP [cytosol] + L-alanyl-L-glutamine [cytosol] + H+ [cytosol] + phosphate [cytosol]
   Genes: (U3U_RS06495 or U3U_RS06515) or (U3U_RS06525 or U3U_RS06485) or (U3U_RS06510 or U3U_RS06490) or U3U_RS13895 or (U3U_RS16225 or U3U_RS06505 or U3U_RS06500)

11. L-alanyl-L-glutamate transport via ABC system
   L-alanyl-L-glutamate [extracellular space] + ATP [cytosol] + H2O [cytosol] -> ADP [cytosol] + L-alanyl-L-glutamate [cytosol] + H+ [cytosol] + phosphate [cytosol]
   Genes: (U3U_RS06515 or U3U_RS06495) or (U3U_RS06525 or U3U_RS06485) or (U3U_RS06510 or U3U_RS06490) or U3U_RS13895 or (U3U_RS06505 or U3U_RS06500 or U3U_RS16225)

12. L-alanylglycine transport via ABC system
   L-alanylglycine [extracellular space] + ATP [cytosol] + H2O [cytosol] -> ADP [cytosol] + L-alanylglycine [cytosol] + H+ [cytosol] + phosphate [cytosol]
   Genes: (U3U_RS06515 or U3U_RS06495) or (U3U_RS06525 or U3U_RS06485) or (U3U_RS06510 or U3U_RS06490) or U3U_RS13895 or (U3U_RS06505 or U3U_RS06500 or U3U_RS16225)

13. L-alanyl-L-histidine transport via ABC system
   L-alanyl-L-histidine [extracellular space] + ATP [cytosol] + H2O [cytosol] -> ADP [cytosol] + L-alanyl-L-histidine [cytosol] + H+ [cytosol] + phosphate [cytosol]
   Genes: (U3U_RS06495 or U3U_RS06515) or (U3U_RS06485 or U3U_RS06525) or (U3U_RS06490 or U3U_RS06510) or U3U_RS13895 or (U3U_RS16225 or U3U_RS06500 or U3U_RS06505)

14. L-alanyl-L-leucine transport via ABC system
   L-alanyl-L-leucine [extracellular space] + ATP [cytosol] + H2O [cytosol] -> ADP [cytosol] + L-alanyl-L-leucine [cytosol] + H+ [cytosol] + phosphate [cytosol]
   Genes: (U3U_RS06515 or U3U_RS06495) or (U3U_RS06485 or U3U_RS06525) or (U3U_RS06510 or U3U_RS06490) or U3U_RS13895 or (U3U_RS06505 or U3U_RS06500 or U3U_RS16225)

15. Transport of Alanine via Pat4
   L-alanine [extracellular space] <-> L-alanine [cytosol]
   Genes: 1158704.3.1201.peg or 1158704.3.1918.peg

16. L-alanyl-L-threonine transport via ABC system
   L-alanyl-L-threonine [extracellular space] + ATP [cytosol] + H2O [cytosol] -> ADP [cytosol] + L-alanyl-L-threonine [cytosol] + H+ [cytosol] + phosphate [cytosol]
   Genes: (U3U_RS06515 or U3U_RS06495) or (U3U_RS06525 or U3U_RS06485) or (U3U_RS06490 or U3U_RS06510) or U3U_RS13895 or (U3U_RS06505 or U3U_RS06500 or U3U_RS16225)

17. L-alanine transport in via proton symport
   L-alanine [extracellular space] + H+ [extracellular space] -> L-alanine [cytosol] + H+ [cytosol]
   Genes: U3U_RS08395

18. Alanine-Sodium Symporter
   L-alanine [extracellular space] + Sodium [extracellular space] -> L-alanine [cytosol] + Sodium [cytosol]
   Genes: U3U_RS06610

19. arbutin transport via PEP:Pyr PTS
   Arbutin [extracellular space] + Phosphoenolpyruvate [cytosol] -> Arbutin 6-phosphate [cytosol] + Pyruvate [cytosol]
   Genes: unknown genes and U3U_RS06960 and unknown genes

20. L-arabinose transport via ABC system, EC 3.6.3.17
   L-arabinose [extracellular space] + ATP [cytosol] + H2O [cytosol] -> ADP [cytosol] + L-arabinose [cytosol] + H+ [cytosol] + phosphate [cytosol]
   Genes: U3U_RS16110

21. L-arginine transport via ABC system, EC 3.6.3.21
   L-arginine [extracellular space] + ATP [cytosol] + H2O [cytosol] -> ADP [cytosol] + L-arginine [cytosol] + H+ [cytosol] + phosphate [cytosol]
   Genes: 1158704.3.1358_30.peg

22. Y+Lat2 Utilized Transport
   L-arginine [extracellular space] + Ornithine [cytosol] <-> L-arginine [cytosol] + Ornithine [extracellular space]
   Genes: 1158704.3.2112.peg or 1158704.3.2256.peg or 1158704.3.660.peg

23. arsenobetaine transport in via ABC system
   Arsenobetaine [extracellular space] + ATP [cytosol] + H2O [cytosol] -> ADP [cytosol] + Arsenobetaine [cytosol] + H+ [cytosol] + phosphate [cytosol]
   Genes: unknown genes and U3U_RS05285

24. arsenobetaine transport in via proton symport
   Arsenobetaine [extracellular space] + H+ [extracellular space] <-> Arsenobetaine [cytosol] + H+ [cytosol]
   Genes: U3U_RS08360 or U3U_RS12535

25. arsenite transport via diffusion
   arsenite [extracellular space] <-> arsenite [cytosol]
   Genes: U3U_RS10405

26. Arsenate transport via permease
   arsenate [extracellular space] <-> arsenate [cytosol]
   Genes: U3U_RS10405

27. L-aspartate reversible transport via proton symport
   L-aspartate [extracellular space] + H+ [extracellular space] <-> L-aspartate [cytosol] + H+ [cytosol]
   Genes: U3U_RS13485

28. Biotin transport via ABC system
   ATP [cytosol] + Biotin [extracellular space] + H2O [cytosol] -> ADP [cytosol] + Biotin [cytosol] + H+ [cytosol] + phosphate [cytosol]

29. Benzamide transport via proton symport
   Benzamide [extracellular space] + H+ [extracellular space] <-> Benzamide [cytosol] + H+ [cytosol]

30. beta-glucuronidase reaction product export Benzoate
   benzoate [cytosol] -> benzoate [extracellular space]

31. Calcium transport via proton antiport, irreversible
   calcium(2+) [extracellular space] + H+ [cytosol] -> calcium(2+) [cytosol] + H+ [extracellular space]

32. cadmium transport out via ABC system, EC 3.6.3.3, 3.6.3.46
   ATP [cytosol] + Cadmium [cytosol] + H2O [cytosol] -> ADP [cytosol] + Cadmium [extracellular space] + H+ [cytosol] + phosphate [cytosol]
   Genes: U3U_RS14335

33. L-cysteinylglycine transport via ABC system
   ATP [cytosol] + L-cysteinylglycine [extracellular space] + H2O [cytosol] -> ADP [cytosol] + L-cysteinylglycine [cytosol] + H+ [cytosol] + phosphate [cytosol]
   Genes: (U3U_RS06495 or U3U_RS06515) or (U3U_RS06485 or U3U_RS06525) or (U3U_RS06490 or U3U_RS06510) or U3U_RS13895 or (U3U_RS16225 or U3U_RS06505 or U3U_RS06500)

34. choline transport via ABC system
   ATP [cytosol] + Choline [extracellular space] + H2O [cytosol] -> ADP [cytosol] + Choline [cytosol] + H+ [cytosol] + phosphate [cytosol]
   Genes: (U3U_RS13805 and U3U_RS13790 and U3U_RS13800 and U3U_RS13795) or U3U_RS05290

35. choline transport via proton symport, reversible
   Choline [extracellular space] + H+ [extracellular space] <-> Choline [cytosol] + H+ [cytosol]
   Genes: U3U_RS14620

36. Choline ABC transport
   ATP [cytosol] + Choline sulfate [extracellular space] + H2O [cytosol] -> ADP [cytosol] + Choline sulfate [cytosol] + H+ [cytosol] + phosphate [cytosol]
   Genes: U3U_RS13795 and U3U_RS13800 and U3U_RS13805 and U3U_RS13790

37. CO2 Transporter via Diffusion
   CO2 [extracellular space] <-> CO2 [cytosol]

38. cobalt transport in/out via permease (no H+)
   Co2+ [cytosol] <-> Co2+ [extracellular space]
   Genes: U3U_RS13455 or U3U_RS13305

39. L-carnitine transport via ABC system
   ATP [cytosol] + L-Carnitine [extracellular space] + H2O [cytosol] -> ADP [cytosol] + L-Carnitine [cytosol] + H+ [cytosol] + phosphate [cytosol]
   Genes: U3U_RS13790 and U3U_RS13805 and U3U_RS13795 and U3U_RS13800

40. Crotono-betaine ABC transport
   ATP [cytosol] + crotonobetaine [extracellular space] + H2O [cytosol] -> ADP [cytosol] + crotonobetaine [cytosol] + H+ [cytosol] + phosphate [cytosol]
   Genes: unknown genes and U3U_RS05285

41. L-cysteine transport via ABC system, EC 3.6.3.21
   ATP [cytosol] + L-cysteine [extracellular space] + H2O [cytosol] -> ADP [cytosol] + L-cysteine [cytosol] + H+ [cytosol] + phosphate [cytosol]
   Genes: U3U_RS13635

42. cytidine transport in via proton symport
   Cytidine [extracellular space] + H+ [extracellular space] -> Cytidine [cytosol] + H+ [cytosol]
   Genes: U3U_RS04295

43. Cytidine Transport in via Sodium Symport
   Cytidine [extracellular space] + Sodium [extracellular space] -> Cytidine [cytosol] + Sodium [cytosol]
   Genes: U3U_RS16595

44. diacetyl transport out via proton antiport
   Diacetyl [cytosol] + H+ [extracellular space] -> Diacetyl [extracellular space] + H+ [cytosol]

45. deoxyadenosine transport in via proton symport reversible
   2-deoxyadenosine [extracellular space] + H+ [extracellular space] <-> 2-deoxyadenosine [cytosol] + H+ [cytosol]
   Genes: unknown gene and U3U_RS04295

46. D-Alanine Transport via Proton Symport
   D-alanine [extracellular space] + H+ [extracellular space] <-> D-alanine [cytosol] + H+ [cytosol]
   Genes: (U3U_RS13755 or U3U_RS10035) or U3U_RS08395 or ((U3U_RS10035 or U3U_RS13755) and unknown gene)

47. deoxycytidine transport in via proton symport reversible
   Deoxycytidine [extracellular space] + H+ [extracellular space] <-> Deoxycytidine [cytosol] + H+ [cytosol]
   Genes: U3U_RS04295

48. Gemcitabine (2,2-difluorodeoxycytidine) Purine nucleoside ABC transporter
   ATP [cytosol] + Gemcitabine [extracellular space] + H2O [cytosol] -> ADP [cytosol] + Gemcitabine [cytosol] + H+ [cytosol] + phosphate [cytosol]

49. 2,2-Difluorodeoxyuridine export
   2,2-Difluorodeoxyuridine [cytosol] -> 2,2-Difluorodeoxyuridine [extracellular space]

50. deoxyguanosine transport in via proton symport
   Deoxyguanosine [extracellular space] + H+ [extracellular space] -> Deoxyguanosine [cytosol] + H+ [cytosol]
   Genes: U3U_RS04295

51. deoxyinosine transport in via proton symport
   Deoxyinosine [extracellular space] + H+ [extracellular space] -> Deoxyinosine [cytosol] + H+ [cytosol]
   Genes: U3U_RS04295

52. Deoxyribose transport via ABC system
   ATP [cytosol] + 2-deoxy-D-ribose [extracellular space] + H2O [cytosol] -> ADP [cytosol] + 2-deoxy-D-ribose [cytosol] + H+ [cytosol] + phosphate [cytosol]
   Genes: unknown gene and U3U_RS16385 and unknown genes

53. d_Serine transport via proton symport
   H+ [extracellular space] + D-serine [extracellular space] <-> H+ [cytosol] + D-serine [cytosol]
   Genes: U3U_RS13755 or U3U_RS10035

54. deoxyuridine transport in via proton symport
   Deoxyuridine [extracellular space] + H+ [extracellular space] -> Deoxyuridine [cytosol] + H+ [cytosol]
   Genes: U3U_RS04295

55. D-Lactate Transport via Proton Symport
   H+ [extracellular space] + D-lactate [extracellular space] <-> H+ [cytosol] + D-lactate [cytosol]

56. ethanol reversible transport via proton symport
   Ethanol [extracellular space] + H+ [extracellular space] <-> Ethanol [cytosol] + H+ [cytosol]

57. Fucose 1-phosphate transport via phosphate antiport
   L-Fucose 1-phosphate [extracellular space] + 2 phosphate [cytosol] <-> L-Fucose 1-phosphate [cytosol] + 2 phosphate [extracellular space]
   Genes: U3U_RS16150

58. iron (II) transport via ABC system
   ATP [cytosol] + Fe2+ [extracellular space] + H2O [cytosol] -> ADP [cytosol] + Fe2+ [cytosol] + H+ [cytosol] + phosphate [cytosol]
   Genes: U3U_RS14465 or U3U_RS14300

59. iron (III) transport via ABC system, EC 3.6.3.30
   ATP [cytosol] + Fe3+ [extracellular space] + H2O [cytosol] -> ADP [cytosol] + Fe3+ [cytosol] + H+ [cytosol] + phosphate [cytosol]

60. iron III transport
   Fe3+ [extracellular space] -> Fe3+ [cytosol]
   Genes: U3U_RS16745 and U3U_RS16740

61. Ferrichrome transport via ABC module
   ATP [cytosol] + Ferrichrome [extracellular space] + H2O [cytosol] -> ADP [cytosol] + Ferrichrome [cytosol] + H+ [cytosol] + phosphate [cytosol]
   Genes: (U3U_RS05355 and (U3U_RS05340 or U3U_RS05345) and U3U_RS05350) or (unknown gene and U3U_RS04920 and unknown genes or (U3U_RS12485 and U3U_RS12490) or (U3U_RS15625 or U3U_RS06730 or U3U_RS12495)

62. iron (III) dicitrate transport via ABC system
   ATP [cytosol] + 2 Citrate [extracellular space] + Fe3+ [extracellular space] + H2O [cytosol] -> ADP [cytosol] + 2 Citrate [cytosol] + Fe3+ [cytosol] + H+ [cytosol] + phosphate [cytosol]
   Genes: U3U_RS04735

63. Folate Transport by ABCa11
   ATP [cytosol] + Folate [cytosol] + H2O [cytosol] -> ADP [cytosol] + Folate [extracellular space] + H+ [cytosol] + phosphate [cytosol]
   Genes: 1158704.3.1703_27.peg

64. formate transport in via proton symport
   Formate [extracellular space] + H+ [extracellular space] <-> Formate [cytosol] + H+ [cytosol]
   Genes: U3U_RS16555 or U3U_RS13580

65. D-fructose transport via PEP:Pyr PTS
   D-Fructose [extracellular space] + Phosphoenolpyruvate [cytosol] -> D-Fructose 1-phosphate [cytosol] + Pyruvate [cytosol]
   Genes: U3U_RS05180 and unknown gene and U3U_RS05180 and U3U_RS06960 and U3U_RS05180

66. Glucose-6-phosphate transport via phosphate antiport
   D-Glucose 6-phosphate [extracellular space] + 2 phosphate [cytosol] -> D-Glucose 6-phosphate [cytosol] + 2 phosphate [extracellular space]
   Genes: U3U_RS16150

67. Galactitol transport via PEP:Pyr PTS
   galactitol [extracellular space] + Phosphoenolpyruvate [cytosol] -> Galactitol 1-phosphate [cytosol] + Pyruvate [cytosol]
   Genes: U3U_RS06960 and U3U_RS16275 and U3U_RS16270 and U3U_RS16265 and unknown gene

68. D-galactose transport via ABC system, EC 3.6.3.17
   ATP [cytosol] + D-Galactose [extracellular space] + H2O [cytosol] -> ADP [cytosol] + D-Galactose [cytosol] + H+ [cytosol] + phosphate [cytosol]

69. D-glucosamine transport via PEP:Pyr PTS
   D-Glucosamine [extracellular space] + Phosphoenolpyruvate [cytosol] -> D-Glucosamine 6-phosphate [cytosol] + Pyruvate [cytosol]
   Genes: U3U_RS06960 and unknown gene

70. gbbtn[c] ABC transport
   ATP [cytosol] + gamma-butyrobetaine [extracellular space] + H2O [cytosol] -> ADP [cytosol] + gamma-butyrobetaine [cytosol] + H+ [cytosol] + phosphate [cytosol]
   Genes: unknown genes and U3U_RS05285

71. D-gluconate transport via proton symport, reversible
   D-gluconate [extracellular space] + H+ [extracellular space] <-> D-gluconate [cytosol] + H+ [cytosol]
   Genes: U3U_RS14075

72. D-glucose transport via ABC system, EC 3.6.3.17
   ATP [cytosol] + D-glucose [extracellular space] + H2O [cytosol] -> ADP [cytosol] + D-glucose [cytosol] + H+ [cytosol] + phosphate [cytosol]
   Genes: U3U_RS16110

73. D-glucose transport via PEP:Pyr PTS
   D-glucose [extracellular space] + Phosphoenolpyruvate [cytosol] -> D-Glucose 6-phosphate [cytosol] + Pyruvate [cytosol]
   Genes: ((U3U_RS15990 or U3U_RS14240) and (U3U_RS14240 or U3U_RS15990) and (U3U_RS15990 or U3U_RS14240 or U3U_RS08715)) or ((U3U_RS15990 or U3U_RS14240) and unknown gene and (U3U_RS15990 or U3U_RS14240) and (U3U_RS14240 or U3U_RS15990 or U3U_RS08715) and U3U_RS06960) or (U3U_RS16250 and U3U_RS16250)

74. L-glutamine transport via ABC system, EC 3.6.3.21
   ATP [cytosol] + L-glutamine [extracellular space] + H2O [cytosol] -> ADP [cytosol] + L-glutamine [cytosol] + H+ [cytosol] + phosphate [cytosol]
   Genes: 1158704.3.1357_24.peg

75. L-glutamate transport via ABC system, EC 3.6.3.21
   ATP [cytosol] + L-glutamate [extracellular space] + H2O [cytosol] -> ADP [cytosol] + L-glutamate [cytosol] + H+ [cytosol] + phosphate [cytosol]
   Genes: U3U_RS10855

76. L-glutamate transport via proton symport, reversible
   L-glutamate [extracellular space] + H+ [extracellular space] <-> L-glutamate [cytosol] + H+ [cytosol]
   Genes: U3U_RS13485

77. Glycyl-L-asparagine transport via ABC system
   ATP [cytosol] + Glycyl-L-asparagine [extracellular space] + H2O [cytosol] -> ADP [cytosol] + Glycyl-L-asparagine [cytosol] + H+ [cytosol] + phosphate [cytosol]
   Genes: (U3U_RS06495 or U3U_RS06515) or (U3U_RS06525 or U3U_RS06485) or (U3U_RS06510 or U3U_RS06490) or U3U_RS13895 or (U3U_RS16225 or U3U_RS06505 or U3U_RS06500)

78. Glycyl-L-aspartate transport via ABC system
   ATP [cytosol] + Glycyl-L-aspartate [extracellular space] + H2O [cytosol] -> ADP [cytosol] + Glycyl-L-aspartate [cytosol] + H+ [cytosol] + phosphate [cytosol]
   Genes: (U3U_RS06495 or U3U_RS06515) or (U3U_RS06485 or U3U_RS06525) or (U3U_RS06510 or U3U_RS06490) or U3U_RS13895 or (U3U_RS16225 or U3U_RS06500 or U3U_RS06505)

79. Glycine betaine transport via ABC system
   ATP [cytosol] + glycine betaine [extracellular space] + H2O [cytosol] -> ADP [cytosol] + glycine betaine [cytosol] + H+ [cytosol] + phosphate [cytosol]
   Genes: (U3U_RS05285 and unknown genes or U3U_RS05285

80. Glycine betaine transport via proton symport, reversible
   glycine betaine [extracellular space] + H+ [extracellular space] <-> glycine betaine [cytosol] + H+ [cytosol]
   Genes: U3U_RS12535 or U3U_RS08360

81. glycerol-3-phosphate transport in via proton symport irreversible
   Glycerol 3-phosphate [extracellular space] + H+ [extracellular space] -> Glycerol 3-phosphate [cytosol] + H+ [cytosol]
   Genes: U3U_RS16710

82. Gly-Cys ABC transporter
   ATP [cytosol] + Gly-Cys [extracellular space] + H2O [cytosol] -> ADP [cytosol] + Gly-Cys [cytosol] + H+ [cytosol] + phosphate [cytosol]
   Genes: (U3U_RS06515 or U3U_RS06495) or (U3U_RS06485 or U3U_RS06525) or (U3U_RS06510 or U3U_RS06490) or U3U_RS13895 or (U3U_RS16225 or U3U_RS06505 or U3U_RS06500)

83. Glycerol Transport via Channel
   Glycerol [cytosol] <-> Glycerol [extracellular space]
   Genes: U3U_RS08105

84. Glycyl-L-glutamine transport via ABC system
   ATP [cytosol] + Glycyl-L-glutamine [extracellular space] + H2O [cytosol] -> ADP [cytosol] + Glycyl-L-glutamine [cytosol] + H+ [cytosol] + phosphate [cytosol]
   Genes: (U3U_RS06495 or U3U_RS06515) or (U3U_RS06525 or U3U_RS06485) or (U3U_RS06510 or U3U_RS06490) or U3U_RS13895 or (U3U_RS06500 or U3U_RS06505 or U3U_RS16225)

85. Glycyl-L-glutamate transport via ABC system
   ATP [cytosol] + Glycyl-L-glutamate [extracellular space] + H2O [cytosol] -> ADP [cytosol] + Glycyl-L-glutamate [cytosol] + H+ [cytosol] + phosphate [cytosol]
   Genes: (U3U_RS06495 or U3U_RS06515) or (U3U_RS06485 or U3U_RS06525) or (U3U_RS06490 or U3U_RS06510) or U3U_RS13895 or (U3U_RS16225 or U3U_RS06505 or U3U_RS06500)

86. Transport of Glycylleucine by the Apical Pept1 Amino Acid Transporters
   Glycylleucine [extracellular space] + H+ [extracellular space] -> Glycylleucine [cytosol] + H+ [cytosol]
   Genes: (U3U_RS06515 or U3U_RS06495) or (U3U_RS06485 or U3U_RS06525) or (U3U_RS06490 or U3U_RS06510) or U3U_RS13895 or (U3U_RS06500 or U3U_RS06505 or U3U_RS16225)

87. Glycyl-L-methionine transport via ABC system
   ATP [cytosol] + Glycyl-L-methionine [extracellular space] + H2O [cytosol] -> ADP [cytosol] + Glycyl-L-methionine [cytosol] + H+ [cytosol] + phosphate [cytosol]
   Genes: (U3U_RS06515 or U3U_RS06495) or (U3U_RS06485 or U3U_RS06525) or (U3U_RS06510 or U3U_RS06490) or U3U_RS13895 or (U3U_RS16225 or U3U_RS06505 or U3U_RS06500)

88. Glycyl-L-phenylalanine transport via ABC system
   ATP [cytosol] + Glycylphenylalanine [extracellular space] + H2O [cytosol] -> ADP [cytosol] + Glycylphenylalanine [cytosol] + H+ [cytosol] + phosphate [cytosol]
   Genes: (U3U_RS06495 or U3U_RS06515) or (U3U_RS06485 or U3U_RS06525) or (U3U_RS06490 or U3U_RS06510) or U3U_RS13895 or (U3U_RS06505 or U3U_RS06500 or U3U_RS16225)